Path2Models BMID000000141165: Zeatin biosynthesis
Organism: Plasmodium falciparum (isolate Dd2)
1 reaction and 1 gene.
The model assigns no subsystems; reactions are grouped by the KEGG pathway of their KEGG reaction, so a group may be only a fragment of its pathway. Arrows are two-way because the pipeline did not curate directions.

reaction | equation | compartment | EC | gene rule | PMID
MNXR59223_i: delta2-isopentenyl-diphosphate:tRNA isopentenyltransferase | Dimethylallyl diphosphate + polynucleotide <=> diphosphate(3-) + tRNA containing 6-isopentenyladenosine | intracellular | 2.5.1.75, 2.5.1.8 | PFDG_02761 | -